One subsystem of filtered-Reactions.tbl (DriesClose/Validation-PaRMMoSaHN), a genome-scale metabolic model of an organism or community that the file does not name: 5 reactions and 1 gene.

- S-Adenosyl-L-methionine + Phospholipid olefinic fatty acid → H+ + S-Adenosyl-homocysteine + Phospholipid cyclopropane fatty acid in the cytosol. S-Adenosyl-L-methionine:unsaturated-phospholipid methyltransferase (cyclizing) (EC 2.1.1.79), encoded by MAHDIM_11035. KEGG R03411; MetaNetX MNXR108154.
- 2 S-Adenosyl-L-methionine + phosphatidylethanolamine dihexadec-9enoyl → 3 H+ + 2 S-Adenosyl-homocysteine + cyclopropane phosphatidylethanolamine dihexadec-9,10-cyclo-anoyl in the cytosol. cyclopropane fatty acid synthase (Phosphatidylethanolamine, n-C16:0) (EC 2.1.1.79), encoded by MAHDIM_11035.
- 2 S-Adenosyl-L-methionine + Phosphatidylglycerol dihexadec-9-enoyl → 2 H+ + 2 S-Adenosyl-homocysteine + cyclopropane phosphatidylglycerol dihexadec-9,10-cyclo-anoyl in the cytosol. cyclopropane fatty acid synthase (Phosphatidylglycerol, n-C16:0) (EC 2.1.1.79), encoded by MAHDIM_11035.
- 2 S-Adenosyl-L-methionine + phosphatidylethanolamine dioctadec-11-enoyl → 3 H+ + 2 S-Adenosyl-homocysteine + cyclopropane phosphatidylethanolamine dioctadec-11,12-cyclo-anoyl in the cytosol. cyclopropane fatty acid synthase (Phosphatidylethanolamine, n-C18:0) (EC 2.1.1.79), encoded by MAHDIM_11035.
- 2 S-Adenosyl-L-methionine + Phosphatidylglycerol dioctadec-11-enoyl → 2 H+ + 2 S-Adenosyl-homocysteine + cyclopropane phosphatidylglycerol dioctadec-11,12-cyclo-anoyl in the cytosol. cyclopropane fatty acid synthase (Phosphatidylglycerol, n-C18:0) (EC 2.1.1.79), encoded by MAHDIM_11035.

Subsystem: sterculate biosynthesis